# Metabolic pathways - Polaromonas vacuolata (part 8 of 8)
KEGG pathway pvac01100
Organism: Polaromonas vacuolata (Prokaryotes > Bacteria > Betaproteobacteria > Polaromonas)
Projected from a reference pathway through KEGG orthologs, so not all of it need apply to this organism.

Further reactions:
* Glutathione disulfide <=> Glutathione. 2 Glutathione + ROOH <=> Glutathione disulfide + H2O + ROH (R12578, EC 1.11.1.27). Catalysed by glutaredoxin/glutathione-dependent peroxiredoxin: HC248_00169.
* Nitroalkane <=> Nitrite. Ethylnitronate + Oxygen + Reduced FMN <=> Acetaldehyde + Nitrite + FMN + H2O (R00025, EC 1.13.12.16). Catalysed by nitronate monooxygenase: HC248_01520.
* Peptide <=> L-Proline. Peptide + H2O <=> L-Proline + Peptide (R00135, EC 3.4.11.5). Catalysed by proline iminopeptidase: pip (HC248_01170).
* (R)-Malate <=> Pyruvate. (R)-Malate + NAD+ <=> Pyruvate + CO2 + NADH + H+ (R00215, EC 1.1.1.83). Catalysed by tartrate dehydrogenase/decarboxylase / D-malate dehydrogenase: ttuC' (HC248_00735), dmlA (HC248_01383).
* 4-Carboxy-4-hydroxy-2-oxoadipate <=> Oxaloacetate. 4-Carboxy-4-hydroxy-2-oxoadipate <=> Oxaloacetate + Pyruvate (R00350, EC 4.1.3.17). Catalysed by 4-hydroxy-4-methyl-2-oxoglutarate aldolase: proA_2.
* 4-Hydroxy-2-oxoglutarate <=> Glyoxylate. 4-Hydroxy-2-oxoglutarate <=> Pyruvate + Glyoxylate (R00470, EC 4.1.3.42). Catalysed by 2-dehydro-3-deoxyphosphogluconate aldolase / (4S)-4-hydroxy-2-oxoglutarate aldolase: eda.
* L-Asparagine <=> L-Aspartate. L-Asparagine + H2O <=> L-Aspartate + Ammonia (R00485, EC 3.5.1.1). Catalysed by L-asparaginase: ansA_1 (HC248_01647), ansA_2 (HC248_02586).
* L-Asparagine <=> L-Aspartate. ATP + L-Aspartate + L-Glutamine + H2O <=> AMP + Diphosphate + L-Asparagine + L-Glutamate (R00578, EC 6.3.5.4). Catalysed by asparagine synthase (glutamine-hydrolysing): asnB (HC248_01066).
* ITP <=> IMP. ITP + H2O <=> IMP + Diphosphate (R00720, EC 3.6.1.66). Catalysed by XTP/dITP diphosphohydrolase: rdgB.
* ITP <=> IDP. ATP + IDP <=> ADP + ITP (R00722, EC 2.7.4.6). Catalysed by nucleoside-diphosphate kinase: ndk.
* Ethanol <=> Acetaldehyde. Ethanol + NADP+ <=> Acetaldehyde + NADPH + H+ (R00746, EC 1.1.1.2). Catalysed by alcohol dehydrogenase (NADP+): yahK (HC248_00719).
* Ethanol <=> Acetaldehyde. Ethanol + NAD+ <=> Acetaldehyde + NADH + H+ (R00754, EC 1.1.1.1). Catalysed by S-(hydroxymethyl)glutathione dehydrogenase / alcohol dehydrogenase: flhA_2.
* Mannitol <=> D-Fructose. Mannitol + NAD+ <=> D-Fructose + NADH + H+ (R00868, EC 1.1.1.11). Catalysed by D-arabinitol 4-dehydrogenase: mtlK (HC248_02065).
* ADP-ribose <=> D-Ribose 5-phosphate. ADP-ribose + H2O <=> AMP + D-Ribose 5-phosphate (R01054, EC 3.6.1.13, 3.6.1.-). Catalysed by ADP-ribose diphosphatase: nudF (HC248_02324).
* Phenyllactate <=> Phenylpyruvate. Phenyllactate + NAD+ <=> Phenylpyruvate + NADH + H+ (R01370, EC 1.1.1.237). Catalysed by hydroxycarboxylate dehydrogenase B: hcxB_2 (HC248_02881).
* Phenyllactate <=> Phenylpyruvate. Phenyllactate + NADP+ <=> Phenylpyruvate + NADPH + H+ (R01371, EC 1.1.1.237). Catalysed by hydroxycarboxylate dehydrogenase B: hcxB_2.
* Acyl-[acyl-carrier protein] <=> trans-2,3-Dehydroacyl-[acyl-carrier protein]. Acyl-[acyl-carrier protein] + NADP+ <=> trans-2,3-Dehydroacyl-[acyl-carrier protein] + NADPH + H+ (R01404, EC 1.3.1.10). Catalysed by enoyl-[acyl-carrier protein] reductase I: fabI.
* Cob(I)alamin <=> Cobamide coenzyme. ATP + Cob(I)alamin <=> Triphosphate + Cobamide coenzyme (R01492, EC 2.5.1.17). Catalysed by cob(I)alamin adenosyltransferase: cobO_1; cob(I)alamin adenosyltransferase: cobO_2.
* Deoxycytidine <=> dCMP. dCMP + H2O <=> Deoxycytidine + Orthophosphate (R01664, EC 3.1.3.5). Catalysed by 5'-nucleotidase: yhcR, HC248_02965; 5'/3'-nucleotidase: surE.
* Pyridoxal <=> Pyridoxamine. Pyridoxamine + H2O + Oxygen <=> Pyridoxal + Ammonia + Hydrogen peroxide (R01710, EC 1.4.3.5). Catalysed by pyridoxamine 5'-phosphate oxidase: pdxH_1, pdxH_2.
* Pyridoxal <=> Pyridoxine. Pyridoxine + Oxygen <=> Pyridoxal + Hydrogen peroxide (R01711, EC 1.4.3.5). Catalysed by pyridoxamine 5'-phosphate oxidase: pdxH_1, pdxH_2.
* (R)-S-Lactoylglutathione <=> (R)-Lactate. (R)-S-Lactoylglutathione + H2O <=> Glutathione + (R)-Lactate (R01736, EC 3.1.2.6). Catalysed by hydroxyacylglutathione hydrolase: gloB (HC248_02108).
* 2-Keto-D-gluconic acid <=> D-Gluconic acid. D-Gluconic acid + NADP+ <=> 2-Keto-D-gluconic acid + NADPH + H+ (R01739, EC 1.1.1.215). Catalysed by glyoxylate/hydroxypyruvate/2-ketogluconate reductase: ghrB.
* O-Acetyl-L-homoserine <=> L-Homoserine. Acetyl-CoA + L-Homoserine <=> CoA + O-Acetyl-L-homoserine (R01776, EC 2.3.1.31). Catalysed by homoserine O-acetyltransferase/O-succinyltransferase: metXA_1, metXS.
* O-Acetyl-L-homoserine <=> L-Homocysteine. O-Acetyl-L-homoserine + Thiosulfate + Thioredoxin + H+ <=> L-Homocysteine + Sulfite + Thioredoxin disulfide + Acetate (R02026). Catalysed by cystathionine gamma-synthase: metB.
* Imidazole-4-acetaldehyde <=> Imidazole-4-acetate. Imidazole-4-acetaldehyde + NAD+ + H2O <=> Imidazole-4-acetate + NADH + H+ (R04065, EC 1.2.1.3). Catalysed by aldehyde dehydrogenase (NAD+): ald, puuC.
* Arachidonate <=> Phosphatidylcholine. Phosphatidylcholine + H2O <=> 1-Acyl-sn-glycero-3-phosphocholine + Arachidonate (R01317, EC 3.1.1.4). Catalysed by phospholipase A1/A2: HC248_00439.
* Nicotinamide-beta-riboside <=> Nicotinamide D-ribonucleotide. Nicotinamide D-ribonucleotide + H2O <=> Nicotinamide-beta-riboside + Orthophosphate (R02323, EC 3.1.3.5). Catalysed by 5'-nucleotidase: yhcR, HC248_02965; 5'/3'-nucleotidase: surE.
* Nicotinamide D-ribonucleotide <=> NAD+. ATP + Nicotinamide D-ribonucleotide <=> Diphosphate + NAD+ (R00137, EC 2.7.7.18). Catalysed by nicotinate-nucleotide adenylyltransferase: nadD.
* Nicotinamide D-ribonucleotide <=> Nicotinate D-ribonucleotide. Nicotinamide D-ribonucleotide + H2O <=> Nicotinate D-ribonucleotide + Ammonia (R02322, EC 3.5.1.42). Catalysed by nicotinamide-nucleotide amidase: pncC (HC248_00262).
* 2-Dehydro-3-deoxy-L-rhamnonate <=> 2,4-Diketo-3-deoxy-L-fuconate. 2-Dehydro-3-deoxy-L-rhamnonate + NAD+ <=> 2,4-Diketo-3-deoxy-L-fuconate + NADH + H+ (R11339, EC 1.1.1.401). Catalysed by 2-dehydro-3-deoxy-L-rhamnonate dehydrogenase (NAD+): lra5 (HC248_01488).
* Deoxyuridine <=> dUMP. dUMP + H2O <=> Deoxyuridine + Orthophosphate (R02102, EC 3.1.3.5). Catalysed by 5'-nucleotidase: yhcR, HC248_02965; 5'/3'-nucleotidase: surE.
* (R)-Lactaldehyde <=> Methylglyoxal. (R)-Lactaldehyde + NAD+ <=> Methylglyoxal + NADH + H+ (R02527, EC 1.1.1.79). Catalysed by glyoxylate/hydroxypyruvate reductase: ghrA.
* (R)-S-Lactoylglutathione <=> Methylglyoxal. (R)-S-Lactoylglutathione <=> Glutathione + Methylglyoxal (R02530, EC 4.4.1.5). Catalysed by lactoylglutathione lyase: gloA_1 (HC248_00115), HC248_02396, gloA_2 (HC248_02510).
* beta-D-Fructose 6-phosphate <=> alpha-D-Glucose 6-phosphate. alpha-D-Glucose 6-phosphate <=> beta-D-Fructose 6-phosphate (R02740, EC 5.3.1.9). Catalysed by glucose-6-phosphate isomerase: pgi.
* 3-Oxoacyl-[acyl-carrier protein] <=> (3R)-3-Hydroxyacyl-[acyl-carrier protein]. (3R)-3-Hydroxyacyl-[acyl-carrier protein] + NADP+ <=> 3-Oxoacyl-[acyl-carrier protein] + NADPH + H+ (R02767, EC 1.1.1.100). Catalysed by 3-oxoacyl-[acyl-carrier protein] reductase: fabG_1, fabG_2, tsaC1, fabG_3, fabG_4, fabG_5.
* (3R)-3-Hydroxyacyl-[acyl-carrier protein] <=> trans-2,3-Dehydroacyl-[acyl-carrier protein]. (3R)-3-Hydroxyacyl-[acyl-carrier protein] <=> trans-2,3-Dehydroacyl-[acyl-carrier protein] + H2O (R10208, EC 4.2.1.59). Catalysed by 3-hydroxyacyl-[acyl-carrier-protein] dehydratase: fabZ.
* UDP-N-acetylmuramoyl-L-alanine <=> UDP-N-acetylmuramoyl-L-alanyl-D-glutamate. ATP + UDP-N-acetylmuramoyl-L-alanine + D-Glutamate <=> ADP + Orthophosphate + UDP-N-acetylmuramoyl-L-alanyl-D-glutamate (R02783, EC 6.3.2.9). Catalysed by UDP-N-acetylmuramoylalanine--D-glutamate ligase: murD (HC248_02818).
* UDP-N-acetylmuramoyl-L-alanyl-gamma-D-glutamyl-L-lysine <=> UDPMurNAc(oyl-L-Ala-D-gamma-Glu-L-Lys-D-Ala-D-Ala). ATP + UDP-N-acetylmuramoyl-L-alanyl-gamma-D-glutamyl-L-lysine + D-Alanyl-D-alanine <=> ADP + Orthophosphate + UDPMurNAc(oyl-L-Ala-D-gamma-Glu-L-Lys-D-Ala-D-Ala) (R04573, EC 6.3.2.10). Catalysed by UDP-N-acetylmuramoyl-tripeptide--D-alanyl-D-alanine ligase: murF.
* UDPMurNAc(oyl-L-Ala-D-gamma-Glu-L-Lys-D-Ala-D-Ala) <=> MurAc(oyl-L-Ala-D-gamma-Glu-L-Lys-D-Ala-D-Ala)-diphospho-undecaprenol. UDPMurNAc(oyl-L-Ala-D-gamma-Glu-L-Lys-D-Ala-D-Ala) + di-trans,poly-cis-Undecaprenyl phosphate <=> UMP + MurAc(oyl-L-Ala-D-gamma-Glu-L-Lys-D-Ala-D-Ala)-diphospho-undecaprenol (R05629, EC 2.7.8.13). Catalysed by phospho-N-acetylmuramoyl-pentapeptide-transferase: mraY.
* MurAc(oyl-L-Ala-D-gamma-Glu-L-Lys-D-Ala-D-Ala)-diphospho-undecaprenol <=> Undecaprenyl-diphospho-N-acetylmuramoyl-(N-acetylglucosamine)-L-alanyl-gamma-D-glutamyl-L-lysyl-D-alanyl-D-alanine. MurAc(oyl-L-Ala-D-gamma-Glu-L-Lys-D-Ala-D-Ala)-diphospho-undecaprenol + UDP-N-acetyl-alpha-D-glucosamine <=> Undecaprenyl-diphospho-N-acetylmuramoyl-(N-acetylglucosamine)-L-alanyl-gamma-D-glutamyl-L-lysyl-D-alanyl-D-alanine + UDP (R05662, EC 2.4.1.227). Catalysed by UDP-N-acetylglucosamine--N-acetylmuramyl-(pentapeptide) pyrophosphoryl-undecaprenol N-acetylglucosamine transferase: murG.
* XTP <=> Xanthosine 5'-phosphate. XTP + H2O <=> Xanthosine 5'-phosphate + Diphosphate (R02720, EC 3.6.1.66). Catalysed by XTP/dITP diphosphohydrolase: rdgB.
* Pantetheine <=> Pantetheine 4'-phosphate. ATP + Pantetheine <=> ADP + Pantetheine 4'-phosphate (R02971, EC 2.7.1.33). Catalysed by type III pantothenate kinase: coaX.
* UDP-N-acetylmuramoyl-L-alanine <=> UDP-N-acetylmuramate. ATP + UDP-N-acetylmuramate + L-Alanine <=> ADP + Orthophosphate + UDP-N-acetylmuramoyl-L-alanine (R03193, EC 6.3.2.8). Catalysed by UDP-N-acetylmuramate--alanine ligase: murC (HC248_02815).
* O-Acetyl-L-homoserine <=> L-Cystathionine. O-Acetyl-L-homoserine + L-Cysteine <=> L-Cystathionine + Acetate (R03217, EC 2.5.1.48). Catalysed by cystathionine gamma-synthase: metB.
* 4-Trimethylammoniobutanal <=> 4-Trimethylammoniobutanoate. 4-Trimethylammoniobutanal + NAD+ + H2O <=> 4-Trimethylammoniobutanoate + NADH + H+ (R03283, EC 1.2.1.3). Catalysed by aldehyde dehydrogenase (NAD+): ald, puuC.
* 4-Trimethylammoniobutanoate <=> Carnitine. 4-Trimethylammoniobutanoate + 2-Oxoglutarate + Oxygen <=> Carnitine + Succinate + CO2 (R02397, EC 1.14.11.1). Catalysed by gamma-butyrobetaine dioxygenase: HC248_01441.
* (R)-3-(4-Hydroxyphenyl)lactate <=> 3-(4-Hydroxyphenyl)pyruvate. (R)-3-(4-Hydroxyphenyl)lactate + NAD+ <=> 3-(4-Hydroxyphenyl)pyruvate + NADH + H+ (R03337, EC 1.1.1.237). Catalysed by hydroxycarboxylate dehydrogenase B: hcxB_2.
* (R)-3-(4-Hydroxyphenyl)lactate <=> 3-(4-Hydroxyphenyl)pyruvate. (R)-3-(4-Hydroxyphenyl)lactate + NADP+ <=> 3-(4-Hydroxyphenyl)pyruvate + NADPH + H+ (R03339, EC 1.1.1.237). Catalysed by hydroxycarboxylate dehydrogenase B: hcxB_2.
* 2-Carboxy-2,5-dihydro-5-oxofuran-2-acetate <=> 2-Oxo-2,3-dihydrofuran-5-acetate. 2-Carboxy-2,5-dihydro-5-oxofuran-2-acetate <=> 2-Oxo-2,3-dihydrofuran-5-acetate + CO2 (R03470, EC 4.1.1.44). Catalysed by 4-carboxymuconolactone decarboxylase: HC248_01657.
* 3'-AMP <=> Adenosine. 3'-AMP + H2O <=> Adenosine + Orthophosphate (R01562, EC 3.1.3.6). Catalysed by 5'/3'-nucleotidase: surE.
* 3'-UMP <=> Uridine. 3'-UMP + H2O <=> Uridine + Orthophosphate (R01877, EC 3.1.3.6). Catalysed by 5'/3'-nucleotidase: surE.
* Cyanate <=> Carbamate. Cyanate + H+ + HCO3- <=> CO2 + Carbamate (R03546, EC 4.2.1.104). Catalysed by cyanate lyase: cynS (HC248_00906).
* Carbamate <=> Carbamoyl phosphate. ATP + Carbamate <=> ADP + Carbamoyl phosphate (R01395, EC 6.3.5.5). Catalysed by carbamoyl-phosphate synthase large subunit: carB; carbamoyl-phosphate synthase small subunit: carA.
* Linoleate <=> Phosphatidylcholine. Phosphatidylcholine + H2O <=> 1-Acyl-sn-glycero-3-phosphocholine + Linoleate (R07064, EC 3.1.1.4). Catalysed by phospholipase A1/A2: HC248_00439.
* Glutaminyl-tRNA <=> L-Glutamine. ATP + L-Glutamine + tRNA(Gln) <=> AMP + Diphosphate + Glutaminyl-tRNA (R03652, EC 6.1.1.18). Catalysed by glutaminyl-tRNA synthetase: glnS (HC248_01184).
* Phylloquinone <=> Phylloquinol. Phylloquinone + NADH + H+ <=> Phylloquinol + NAD+ (R03816, EC 1.6.5.2). Catalysed by NAD(P)H dehydrogenase (quinone): fldP.
* Glutaminyl-tRNA <=> L-Glutamyl-tRNA(Gln). Glutaminyl-tRNA + L-Glutamate + Orthophosphate + ADP <=> L-Glutamyl-tRNA(Gln) + L-Glutamine + ATP + H2O (R03905, EC 6.3.5.7). Catalysed by aspartyl-tRNA(Asn)/glutamyl-tRNA(Gln) amidotransferase subunit A: gatA_1 (HC248_00131), cnbH (HC248_02215), gatA_3 (HC248_03295); aspartyl-tRNA(Asn)/glutamyl-tRNA(Gln) amidotransferase subunit B: gatB (HC248_00130); aspartyl-tRNA(Asn)/glutamyl-tRNA(Gln) amidotransferase subunit C: gatC (HC248_00132).
* 3'-CMP <=> Cytidine. 3'-CMP + H2O <=> Cytidine + Orthophosphate (R02370, EC 3.1.3.6). Catalysed by 5'/3'-nucleotidase: surE.
* 3-Hydroxyisovaleryl-CoA <=> 3-Methylcrotonyl-CoA. 3-Hydroxyisovaleryl-CoA <=> 3-Methylcrotonyl-CoA + H2O (R04137, EC 4.2.1.17). Catalysed by enoyl-CoA hydratase: echA8_2.
* (2S,3S)-3-Hydroxy-2-methylbutanoyl-CoA <=> 2-Methylbut-2-enoyl-CoA. (2S,3S)-3-Hydroxy-2-methylbutanoyl-CoA <=> 2-Methylbut-2-enoyl-CoA + H2O (R04204, EC 4.2.1.17). Catalysed by enoyl-CoA hydratase: echA8_2.
* 2-Methylbut-2-enoyl-CoA <=> (S)-2-Methylbutanoyl-CoA. (S)-2-Methylbutanoyl-CoA + Acceptor <=> 2-Methylbut-2-enoyl-CoA + Reduced acceptor (R03172, EC 1.3.8.7). Catalysed by acyl-CoA dehydrogenase: HC248_01527, acrC_1, acrC_2, mmgC_1.
* 2-Hydroxy-2-hydropyrone-4,6-dicarboxylate <=> 2-Pyrone-4,6-dicarboxylate. 2-Hydroxy-2-hydropyrone-4,6-dicarboxylate + NAD+ <=> 2-Pyrone-4,6-dicarboxylate + NADH + H+ (R04278, EC 1.1.1.312). Catalysed by 2-hydroxy-4-carboxymuconate semialdehyde hemiacetal dehydrogenase: ligC.
* 2-Pyrone-4,6-dicarboxylate <=> (1E)-4-Oxobut-1-ene-1,2,4-tricarboxylate. 2-Pyrone-4,6-dicarboxylate + H2O <=> (1E)-4-Oxobut-1-ene-1,2,4-tricarboxylate (R04277, EC 3.1.1.57). Catalysed by 2-pyrone-4,6-dicarboxylate lactonase: ligI_1 (HC248_00682), ligI_2 (HC248_01466).
* (1E)-4-Oxobut-1-ene-1,2,4-tricarboxylate <=> (1E,3E)-4-Hydroxybuta-1,3-diene-1,2,4-tricarboxylate (R07839, EC 5.3.2.8). Catalysed by 4-oxalomesaconate tautomerase: galD (HC248_00679).
* 2-Hydroxy-2-hydropyrone-4,6-dicarboxylate <=> 2-Pyrone-4,6-dicarboxylate. 2-Hydroxy-2-hydropyrone-4,6-dicarboxylate + NADP+ <=> 2-Pyrone-4,6-dicarboxylate + NADPH + H+ (R04279, EC 1.1.1.312). Catalysed by 2-hydroxy-4-carboxymuconate semialdehyde hemiacetal dehydrogenase: ligC.
* 4-Carboxy-4-hydroxy-2-oxoadipate <=> (1E)-4-Oxobut-1-ene-1,2,4-tricarboxylate. 4-Carboxy-4-hydroxy-2-oxoadipate <=> (1E)-4-Oxobut-1-ene-1,2,4-tricarboxylate + H2O (R04478, EC 4.2.1.83). Catalysed by 4-oxalmesaconate hydratase: HC248_00680.
* 5-Hydroxyindoleacetaldehyde <=> 5-Hydroxyindoleacetate. 5-Hydroxyindoleacetaldehyde + NAD+ + H2O <=> 5-Hydroxyindoleacetate + H+ + NADH (R04903, EC 1.2.1.3). Catalysed by aldehyde dehydrogenase (NAD+): ald, puuC.
* L-Selenocysteine <=> L-Selenocystathionine. O-Phosphorylhomoserine + L-Selenocysteine <=> L-Selenocystathionine + Orthophosphate (R04944, EC 2.5.1.48). Catalysed by cystathionine gamma-synthase: metB.
* L-Selenocystathionine <=> Selenohomocysteine. L-Selenocystathionine + H2O <=> Selenohomocysteine + Ammonia + Pyruvate (R04941, EC 4.4.1.13). Catalysed by cysteine-S-conjugate beta-lyase: metC.
* Selenohomocysteine <=> L-Selenomethionine. Selenohomocysteine + 5-Methyltetrahydropteroyltri-L-glutamate <=> L-Selenomethionine + Tetrahydropteroyltri-L-glutamate (R09365, EC 2.1.1.13, 2.1.1.14). Catalysed by 5-methyltetrahydrofolate--homocysteine methyltransferase: metH_1, metH_2; 5-methyltetrahydropteroyltriglutamate--homocysteine methyltransferase: xecA1.
* L-Selenomethionine <=> Selenomethionyl-tRNA(Met). ATP + L-Selenomethionine + tRNA(Met) <=> AMP + Diphosphate + Selenomethionyl-tRNA(Met) (R04773, EC 6.1.1.10). Catalysed by methionyl-tRNA synthetase: metG (HC248_00580).
* L-Selenocysteine <=> L-Selenocystathionine. O-Succinyl-L-homoserine + L-Selenocysteine <=> L-Selenocystathionine + Succinate (R04946, EC 2.5.1.48). Catalysed by cystathionine gamma-synthase: metB.
* Guanosine 3'-phosphate <=> Guanosine. Guanosine 3'-phosphate + H2O <=> Guanosine + Orthophosphate (R02148, EC 3.1.3.6). Catalysed by 5'/3'-nucleotidase: surE.
* Ethanol <=> Acetaldehyde. Ethanol + 2 Ferricytochrome c <=> 2 Ferrocytochrome c + Acetaldehyde + 2 H+ (R05198, EC 1.1.2.8). Catalysed by alcohol dehydrogenase (cytochrome c): qbdA_2 (HC248_03036).
* trans-3-Chloroacrylic acid <=> trans-3-Chloroallyl aldehyde. trans-3-Chloroallyl aldehyde + H2O <=> trans-3-Chloroacrylic acid + 2 H+ (R05237, EC 1.2.1.3). Catalysed by aldehyde dehydrogenase (NAD+): ald, puuC.
* trans-3-Chloroallyl aldehyde <=> trans-3-Chloro-2-propene-1-ol. trans-3-Chloro-2-propene-1-ol + NAD+ <=> trans-3-Chloroallyl aldehyde + NADH + H+ (R05233, EC 1.1.1.1). Catalysed by S-(hydroxymethyl)glutathione dehydrogenase / alcohol dehydrogenase: flhA_2.
* trans-3-Chloro-2-propene-1-ol <=> trans-1,3-Dichloropropene. trans-1,3-Dichloropropene + H2O <=> trans-3-Chloro-2-propene-1-ol + Hydrochloric acid (R05367, EC 3.8.1.5). Catalysed by haloalkane dehalogenase: dhlA_1 (HC248_01694).
* cis-3-Chloroacrylic acid <=> cis-3-Chloroallyl aldehyde. cis-3-Chloroallyl aldehyde + H2O <=> cis-3-Chloroacrylic acid + 2 H+ (R05238, EC 1.2.1.3). Catalysed by aldehyde dehydrogenase (NAD+): ald, puuC.
* cis-3-Chloroallyl aldehyde <=> cis-3-Chloro-2-propene-1-ol. cis-3-Chloro-2-propene-1-ol + NAD+ <=> cis-3-Chloroallyl aldehyde + NADH + H+ (R05234, EC 1.1.1.1). Catalysed by S-(hydroxymethyl)glutathione dehydrogenase / alcohol dehydrogenase: flhA_2.
* cis-3-Chloro-2-propene-1-ol <=> cis-1,3-Dichloropropene. cis-1,3-Dichloropropene + H2O <=> cis-3-Chloro-2-propene-1-ol + Hydrochloric acid (R05368, EC 3.8.1.5). Catalysed by haloalkane dehalogenase: dhlA_1.
* Chloroacetic acid <=> Chloroacetaldehyde. Chloroacetaldehyde + NAD+ + H2O <=> Chloroacetic acid + NADH + H+ (R05286, EC 1.2.1.3). Catalysed by aldehyde dehydrogenase (NAD+): ald, puuC.
* Chloroacetaldehyde <=> 2-Chloroethanol. 2-Chloroethanol + 2 Ferricytochrome c <=> Chloroacetaldehyde + 2 Ferrocytochrome c + 2 H+ (R05285, EC 1.1.2.8). Catalysed by alcohol dehydrogenase (cytochrome c): qbdA_2.
* 2-Chloroethanol <=> 1,2-Dichloroethane. 1,2-Dichloroethane + H2O <=> 2-Chloroethanol + Hydrochloric acid (R05284, EC 3.8.1.5). Catalysed by haloalkane dehalogenase: dhlA_1.
* Chloroacetic acid <=> Glycolate. Chloroacetic acid + H2O <=> Glycolate + Hydrochloric acid (R05287, EC 3.8.1.2, 3.8.1.3). Catalysed by 2-haloacid dehalogenase: HC248_03238; haloacetate dehalogenase: HC248_00263, HC248_01382.
* cis-2-Chloro-4-carboxymethylenebut-2-en-1,4-olide <=> 2-Chloromaleylacetate. cis-2-Chloro-4-carboxymethylenebut-2-en-1,4-olide + H2O <=> 2-Chloromaleylacetate (R05511, EC 3.1.1.45). Catalysed by carboxymethylenebutenolidase: clcD_1, clcD_2, clcD_3, clcD_4.
* 1-Carboxybiuret <=> Urea-1,3-dicarboxylate. 1-Carboxybiuret + H2O <=> Urea-1,3-dicarboxylate + Ammonia (R12333, EC 3.5.1.131). Catalysed by 1-carboxybiuret hydrolase: atzE (HC248_02177).
* D-Arabitol <=> D-Xylulose. D-Arabitol + NAD+ <=> D-Xylulose + NADH + H+ (R05604, EC 1.1.1.11). Catalysed by D-arabinitol 4-dehydrogenase: mtlK.
* D-Galactarate <=> 5-Dehydro-4-deoxy-D-glucarate. D-Galactarate <=> 5-Dehydro-4-deoxy-D-glucarate + H2O (R05608, EC 4.2.1.42). Catalysed by galactarate dehydratase: garD_1 (HC248_01350).
* Cobalt-precorrin 3 <=> Cobalt-precorrin 4. Cobalt-precorrin 3 + S-Adenosyl-L-methionine <=> Cobalt-precorrin 4 + S-Adenosyl-L-homocysteine (R05809, EC 2.1.1.131). Catalysed by precorrin-3B C17-methyltransferase / cobalt-factor III methyltransferase: cobJ.
* L-Allothreonine <=> Glycine. L-Allothreonine <=> Glycine + Acetaldehyde (R06171, EC 4.1.2.48). Catalysed by threonine aldolase: ltaA.
* (R,R)-Tartaric acid <=> 2-Hydroxy-3-oxosuccinate. (R,R)-Tartaric acid + NAD+ <=> 2-Hydroxy-3-oxosuccinate + NADH + H+ (R06180, EC 1.1.1.93). Catalysed by tartrate dehydrogenase/decarboxylase / D-malate dehydrogenase: ttuC', dmlA.
* 1-(1-Alkenyl)-sn-glycero-3-phosphoethanolamine <=> O-1-Alk-1-enyl-2-acyl-sn-glycero-3-phosphoethanolamine. O-1-Alk-1-enyl-2-acyl-sn-glycero-3-phosphoethanolamine + H2O <=> 1-(1-Alkenyl)-sn-glycero-3-phosphoethanolamine + Carboxylate (R07379, EC 3.1.1.4). Catalysed by phospholipase A1/A2: HC248_00439.
* 4-Fluoromuconolactone <=> 2-Maleylacetate. 4-Fluoromuconolactone + H2O <=> 2-Maleylacetate + Hydrofluoric acid (R08121, EC 3.1.1.45). Catalysed by carboxymethylenebutenolidase: clcD_1, clcD_2, clcD_3, clcD_4.
* 2-Dehydro-3-deoxy-L-fuconate <=> 2,4-Diketo-3-deoxy-L-fuconate. 2-Dehydro-3-deoxy-L-fuconate + NAD+ <=> 2,4-Diketo-3-deoxy-L-fuconate + NADH + H+ (R10690, EC 1.1.1.434). Catalysed by 2-dehydro-3-deoxy-L-fuconate 4-dehydrogenase: HC248_02878.
* (S)-2-Aminobutanoate <=> 2-Oxobutanoate. (S)-2-Aminobutanoate + 2-Oxoglutarate <=> 2-Oxobutanoate + L-Glutamate (R10991, EC 2.6.1.42). Catalysed by branched-chain amino acid aminotransferase: ilvE.
* (S)-2-Aminobutanoate <=> gamma-L-Glutamyl-L-2-aminobutyrate. ATP + L-Glutamate + (S)-2-Aminobutanoate <=> ADP + Orthophosphate + gamma-L-Glutamyl-L-2-aminobutyrate (R10993, EC 6.3.2.2). Catalysed by glutamate---cysteine ligase: HC248_00249, gshA.
* gamma-L-Glutamyl-L-2-aminobutyrate <=> Ophthalmate. ATP + gamma-L-Glutamyl-L-2-aminobutyrate + Glycine <=> ADP + Orthophosphate + Ophthalmate (R10994, EC 6.3.2.3). Catalysed by glutathione synthase: gshB.
* H. pylori KDO2-lipid IVA <=> Stearoyl-KDO2-lipid IVA. Octadecanoyl-[acyl-carrier protein] + H. pylori KDO2-lipid IVA <=> Stearoyl-KDO2-lipid IVA + Acyl-carrier protein (R12193, EC 2.3.1.-). Catalysed by Kdo2-lipid IVA lauroyltransferase/acyltransferase: lpxL_1, lpxL_2.
* Acyl-[acyl-carrier protein] <=> Acyl phosphate. Acyl-[acyl-carrier protein] + Orthophosphate <=> Acyl phosphate + Acyl-carrier protein (R12240, EC 2.3.1.274). Catalysed by phosphate acyltransferase: plsX (HC248_00779).
* Acyl-[acyl-carrier protein] + Malonyl-[acyl-carrier protein] <=> 3-Oxoacyl-[acyl-carrier protein] + CO2 + Acyl-carrier protein (R02768, EC 2.3.1.179). Catalysed by 3-oxoacyl-[acyl-carrier-protein] synthase II: fabF_1.
* 1,3,4,6-Tetrachloro-1,4-cyclohexadiene + H2O <=> 2,4,5-Trichloro-2,5-cyclohexadiene-1-ol + Hydrochloric acid (R05369, EC 3.8.1.5). Catalysed by haloalkane dehalogenase: dhlA_1.
* 2,4,5-Trichloro-2,5-cyclohexadiene-1-ol + H2O <=> 2,5-Dichloro-2,5-cyclohexadiene-1,4-diol + Hydrochloric acid (R05370, EC 3.8.1.5). Catalysed by haloalkane dehalogenase: dhlA_1.

Other genes on the map:
* fixN (HC248_02436): Cytochrome c oxidase subunit 1, bacteroid [K00404; EC 7.1.1.9]
* HC248_02435: hypothetical protein [K00405]
* petA (HC248_02893): Ubiquinol-cytochrome c reductase iron-sulfur subunit [K00411; EC 7.1.1.8]
* petB (HC248_02892): Cytochrome b [K00412]
* petC (HC248_02891): Ammonia monooxygenase gamma subunit [K00413]
* HC248_00650: hypothetical protein [K00507; EC 1.14.19.1]
* atpB (HC248_00186): ATP synthase subunit a [K02108]
* atpF (HC248_00188): ATP synthase subunit b [K02109]
* atpE (HC248_00187): ATP synthase subunit c [K02110]
* atpA (HC248_00190): ATP synthase subunit alpha [K02111; EC 7.1.2.2, 7.2.2.1]
* atpD1 (HC248_00192): ATP synthase subunit beta 1 [K02112; EC 7.1.2.2, 7.2.2.1]
* atpH (HC248_00189): ATP synthase subunit delta [K02113]
* atpC (HC248_00193): ATP synthase epsilon chain [K02114]
* atpG (HC248_00191): ATP synthase gamma chain [K02115]
* ctaG (HC248_02763): Cytochrome c oxidase assembly protein CtaG [K02258]
* ctaD (HC248_02764): Cytochrome c oxidase subunit 1 [K02274; EC 7.1.1.9]
* ctaC (HC248_02765): Cytochrome c oxidase subunit 2 [K02275; EC 7.1.1.9]
* ctaE (HC248_02761): Cytochrome c oxidase subunit 3 [K02276; EC 7.1.1.9]
* cyoC (HC248_00309): Cytochrome bo(3) ubiquinol oxidase subunit 3 [K02299]
* cyoD (HC248_00310): Cytochrome bo(3) ubiquinol oxidase subunit 4 [K02300]
* rfaC (HC248_02629): Lipopolysaccharide heptosyltransferase 1 [K02841; EC 2.4.99.23]
* rfaF_1 (HC248_00103): ADP-heptose--LPS heptosyltransferase 2 [K02843; EC 2.4.99.24]
* penA (HC248_02822): putative peptidoglycan D,D-transpeptidase PenA [K03587; EC 3.4.16.4]
* mtgA (HC248_02808): Biosynthetic peptidoglycan transglycosylase [K03814; EC 2.4.99.28]
* ndh (HC248_02267): NADH dehydrogenase [K03885; EC 1.6.5.9]
* mrcA_1 (HC248_02420): Penicillin-binding protein 1A [K05366; EC 2.4.99.28, 3.4.16.4]
* mrcA_2 (HC248_02935): Penicillin-binding protein 1A [K05366; EC 2.4.99.28, 3.4.16.4]
* mrdA_1 (HC248_00136): Peptidoglycan D,D-transpeptidase MrdA [K05515; EC 3.4.16.4]
* dacC (HC248_00153): D-alanyl-D-alanine carboxypeptidase DacC [K07258; EC 3.4.16.4]
* dacB (HC248_03421): D-alanyl-D-alanine carboxypeptidase DacB [K07259; EC 3.4.16.4, 3.4.21.-]
* nirM (HC248_02427): Cytochrome c-551 [K08738]

Modules complete in this genome:
* Valine/isoleucine biosynthesis, pyruvate => valine / 2-oxobutanoate => isoleucine (M00019)
* Serine biosynthesis, glycerate-3P => serine (M00020)
* Cysteine biosynthesis, serine => cysteine (M00021)
* Shikimate pathway, phosphoenolpyruvate + erythrose-4P => chorismate (M00022)
* Tryptophan biosynthesis, chorismate => tryptophan (M00023)
* Phenylalanine biosynthesis, chorismate => phenylpyruvate => phenylalanine (M00024)
* Tyrosine biosynthesis, chorismate => HPP => tyrosine (M00025)
* Riboflavin biosynthesis, plants and bacteria, GTP => riboflavin/FMN/FAD (M00125)
* Tetrahydrofolate biosynthesis, GTP => THF (M00126)
* Histidine biosynthesis, PRPP => histidine (M00026)
* Ornithine biosynthesis, glutamate => ornithine (M00028)
* De novo purine biosynthesis, PRPP + glutamine => IMP (M00048)
* Adenine ribonucleotide biosynthesis, IMP => ADP,ATP (M00049)
* Guanine ribonucleotide biosynthesis, IMP => GDP,GTP (M00050)
* Pyrimidine ribonucleotide biosynthesis, UMP => UDP/UTP,CDP/CTP (M00052)
* Deoxyribonucleotide biosynthesis, ADP/GDP/CDP/UDP => dATP/dGTP/dCTP/dUTP (M00053)
* beta-Oxidation, acyl-CoA synthesis (M00086)
* CMP-KDO biosynthesis, ribulose-5P => CMP-KDO (M00063)
* ADP-LDmanHep biosynthesis, sedoheptulose-7P => ADP-LDmanHep (M00064)
* C1-unit interconversion, prokaryotes (M00140)
* NADH:quinone oxidoreductase, prokaryotes (M00144)
* Succinate dehydrogenase, prokaryotes (M00149)
* Citrate cycle, first carbon oxidation, oxaloacetate => 2-oxoglutarate (M00010)
* Citrate cycle, second carbon oxidation, 2-oxoglutarate => oxaloacetate (M00011)
* Glyoxylate cycle (M00012)
* Glycolysis, core module involving three-carbon compounds (M00002)
* Gluconeogenesis, oxaloacetate => fructose-6P (M00003)
* PRPP biosynthesis, ribose-5P => PRPP (M00005)
* NAD biosynthesis, aspartate => quinolinate => NAD (M00115)
* Glutathione biosynthesis, glutamate => glutathione (M00118)
* Pentose phosphate pathway, non-oxidative phase, fructose-6P => ribose-5P (M00007)
* Citrate cycle (TCA cycle, Krebs cycle) (M00009)
* Proline biosynthesis, glutamate => proline (M00015)
* Lysine biosynthesis, succinyl-DAP pathway, aspartate => lysine (M00016)
* Methionine biosynthesis, aspartate => homoserine => methionine (M00017)
* Threonine biosynthesis, aspartate => homoserine => threonine (M00018)
* Coenzyme A biosynthesis, pantothenate => CoA (M00120)
* Heme biosynthesis, plants and bacteria, glutamate => heme (M00121)
* Cobalamin biosynthesis, cobyrinate a,c-diamide => cobalamin (M00122)
* Biotin biosynthesis, pimeloyl-ACP/CoA => biotin (M00123)
* Lycopene biosynthesis, geranylgeranyl-PP => lycopene (M00097)
* Cytochrome bc1 complex respiratory unit (M00151)
* Cytochrome c oxidase, prokaryotes (M00155)
* Betaine biosynthesis, choline => betaine (M00555)
* Glycine cleavage system (M00621)
* Cytochrome o ubiquinol oxidase (M00417)
* Assimilatory nitrate reduction, nitrate => ammonia (M00531)
* Isoleucine biosynthesis, threonine => 2-oxobutanoate => isoleucine (M00570)
* F-type ATPase, prokaryotes and chloroplasts (M00157)
* Leucine biosynthesis, 2-oxoisovalerate => 2-oxoisocaproate (M00432)
* Fatty acid biosynthesis, initiation (M00082)
* Fatty acid biosynthesis, elongation (M00083)
* CAM (Crassulacean acid metabolism), dark (M00168)
* Pyruvate oxidation, pyruvate => acetyl-CoA (M00307)
* beta-Oxidation (M00087)
* Phosphatidylethanolamine (PE) biosynthesis, PA => PS => PE (M00093)
* Arginine biosynthesis, ornithine => arginine (M00844)
* dTDP-L-Rha biosynthesis, Glc-1P => dTDP-L-Rha (M00793)
* Lipoic acid biosynthesis, plants and bacteria, octanoyl-ACP => dihydrolipoyl-E2/H (M00881)
* Molybdenum cofactor biosynthesis, GTP => molybdenum cofactor (M00880)
* Pyrimidine deoxyribonucleotide biosynthesis, UDP => dTTP (M00938)
* Proline degradation, proline => glutamate (M00970)
* Guanine ribonucleotide degradation, GMP => Urate (M00959)
* UDP-GlcNAc biosynthesis, prokaryotes, Fru-6P => UDP-GlcNAc (M00909)
* Adenine ribonucleotide degradation, AMP => Urate (M00958)
* UDP-MurNAc biosynthesis, Fru-6P => UDP-MurNAc (M00995)
* UDP-GalNAcA biosynthesis, UDP-GlcNAc => UDP-GalNAcA (M01036)
* PreQ1 biosynthesis, GTP => 7-Aminomethyl-7-deazaguanine (M00988)
* UDP-MurNAc biosynthesis, anhMurNAc => UDP-MurNAc (M00996)
* GDP-Man biosynthesis, Fru-6P => GDP-Man (M01000)
* GDP-D-Rha biosynthesis, GDP-Man => GDP-D-Rha (M01018)

Related pathways:
* Glycolysis / Gluconeogenesis; Citrate cycle (TCA cycle); Pentose phosphate pathway; Pentose and glucuronate interconversions; Fructose and mannose metabolism; Galactose metabolism; Ascorbate and aldarate metabolism; Fatty acid biosynthesis; Fatty acid degradation; Ubiquinone and other terpenoid-quinone biosynthesis; Oxidative phosphorylation; Arginine biosynthesis; Purine metabolism; Pyrimidine metabolism; Alanine, aspartate and glutamate metabolism; Glycine, serine and threonine metabolism; Monobactam biosynthesis; Cysteine and methionine metabolism; Valine, leucine and isoleucine degradation; Valine, leucine and isoleucine biosynthesis; Lysine biosynthesis; Lysine degradation; Arginine and proline metabolism; Carbapenem biosynthesis; Histidine metabolism; Tyrosine metabolism; Phenylalanine metabolism; Chlorocyclohexane and chlorobenzene degradation; Benzoate degradation; Fluorobenzoate degradation; Tryptophan metabolism; Phenylalanine, tyrosine and tryptophan biosynthesis; Novobiocin biosynthesis; beta-Alanine metabolism; Phosphonate and phosphinate metabolism; Selenocompound metabolism; Cyanoamino acid metabolism; D-Amino acid metabolism; Glutathione metabolism; Starch and sucrose metabolism; Amino sugar and nucleotide sugar metabolism; Streptomycin biosynthesis; Polyketide sugar unit biosynthesis; Acarbose and validamycin biosynthesis; Lipopolysaccharide biosynthesis; O-Antigen nucleotide sugar biosynthesis; Exopolysaccharide biosynthesis; Peptidoglycan biosynthesis; Teichoic acid biosynthesis; Glycerolipid metabolism; Inositol phosphate metabolism; Glycerophospholipid metabolism; Ether lipid metabolism; alpha-Linolenic acid metabolism; Pyruvate metabolism; Toluene degradation; Chloroalkane and chloroalkene degradation; Naphthalene degradation; Aminobenzoate degradation; Glyoxylate and dicarboxylate metabolism; Nitrotoluene degradation; Propanoate metabolism; Styrene degradation; Butanoate metabolism; C5-Branched dibasic acid metabolism; One carbon pool by folate; Methane metabolism; Carbon fixation by Calvin cycle; Other carbon fixation pathways; Thiamine metabolism; Riboflavin metabolism; Vitamin B6 metabolism; Nicotinate and nicotinamide metabolism; Pantothenate and CoA biosynthesis; Biotin metabolism; Lipoic acid metabolism; Folate biosynthesis; Atrazine degradation; Porphyrin metabolism; Terpenoid backbone biosynthesis; Carotenoid biosynthesis; Pinene, camphor and geraniol degradation; Nitrogen metabolism; Sulfur metabolism; Biosynthesis of various plant secondary metabolites; Biosynthesis of unsaturated fatty acids
